One subsystem of EMBL GEMs Clostridium termitidis CT1112, a genome-scale metabolic model of Clostridium termitidis CT1112: 3 reactions and 5 genes.
The model file names no subsystems; reactions are grouped by the subsystem or pathway that their identifiers have in BiGG, VMH, KEGG or MetaCyc, so a group may be only a fragment of its pathway.

reaction | equation | compartment | EC | gene rule | PMID
Acyl-CoA dehydrogenase (butanoyl-CoA) | Crotonoyl-CoA + H+ + NADH → Butanoyl-CoA + NAD+ | cytosol | 1.3.99.2 | WP_004624734.1 | -
Acyl-CoA dehydrogenase (hexanoyl-CoA) | H+ + Trans-Hex-2-enoyl-CoA + NADH → Hexanoyl-CoA (n-C6:0CoA) + NAD+ | cytosol | 1.3.1.44 | WP_004624734.1 | -
Fatty acid  CoA ligase  tetradecanoate | ATP + CoA + Tetradecanoate (n-C14:0) → AMP + Diphosphate + Tetradecanoyl-CoA (n-C14:0CoA) | cytosol | - | WP_004624086.1 or WP_004624210.1 or WP_004626416.1 or WP_004629514.1 | -

Genes: WP_004624734.1, WP_004624086.1, WP_004624210.1, WP_004626416.1, WP_004629514.1

Subsystem: Fatty Acid Degradation